2-Oxocarboxylic acid metabolism - Frigidibacter mobilis
KEGG pathway daa01210
Organism: Frigidibacter mobilis (Prokaryotes > Bacteria > Alphaproteobacteria > Frigidibacter)
The steps and any description are KEGG's general ones. This genome's genes are matched to them by orthology.
Class: Pathway map

Valine/isoleucine biosynthesis, pyruvate => valine / 2-oxobutanoate => isoleucine (module M00019, complete in this genome):
1) Pyruvate => (S)-2-Acetolactate. (S)-2-Acetolactate + CO2 <=> 2 Pyruvate (R00226, EC 2.2.1.6). Catalysed by acetolactate synthase I/II/III large subunit: AKL17_2111, AKL17_4791; acetolactate synthase I/III small subunit: AKL17_2113.
2) (S)-2-Acetolactate <=> 3-Hydroxy-3-methyl-2-oxobutanoic acid (R05071, EC 1.1.1.86). Catalysed by ketol-acid reductoisomerase: AKL17_2698.
3) 3-Hydroxy-3-methyl-2-oxobutanoic acid => (R)-2,3-Dihydroxy-3-methylbutanoate. (R)-2,3-Dihydroxy-3-methylbutanoate + NADP+ <=> 3-Hydroxy-3-methyl-2-oxobutanoic acid + NADPH + H+ (R04440, EC 1.1.1.86). Catalysed by ketol-acid reductoisomerase: AKL17_2698.
- Alternative to steps 2-3: (S)-2-Acetolactate => (R)-2,3-Dihydroxy-3-methylbutanoate. (R)-2,3-Dihydroxy-3-methylbutanoate + NADP+ <=> (S)-2-Acetolactate + NADPH + H+ (R04439, EC 1.1.1.86). Catalysed by ketol-acid reductoisomerase: AKL17_2698.
4) (R)-2,3-Dihydroxy-3-methylbutanoate => 3-Methyl-2-oxobutanoic acid. (R)-2,3-Dihydroxy-3-methylbutanoate <=> 3-Methyl-2-oxobutanoic acid + H2O (R04441, EC 4.2.1.9). Catalysed by dihydroxy-acid dehydratase: AKL17_4707.
5) 3-Methyl-2-oxobutanoic acid <=> L-Valine. L-Valine + 2-Oxoglutarate <=> 3-Methyl-2-oxobutanoic acid + L-Glutamate (R01214, EC 2.6.1.42). Catalysed by branched-chain amino acid aminotransferase: AKL17_0601, AKL17_4279, AKL17_4553.
6) New starting compound: 2-Oxobutanoate => (S)-2-Aceto-2-hydroxybutanoate. Pyruvate + 2-Oxobutanoate <=> (S)-2-Aceto-2-hydroxybutanoate + CO2 (R08648, EC 2.2.1.6). Catalysed by acetolactate synthase I/II/III large subunit: AKL17_2111, AKL17_4791; acetolactate synthase I/III small subunit: AKL17_2113.
7) (S)-2-Aceto-2-hydroxybutanoate <=> (R)-3-Hydroxy-3-methyl-2-oxopentanoate (R05069, EC 1.1.1.86). Catalysed by ketol-acid reductoisomerase: AKL17_2698.
8) (R)-3-Hydroxy-3-methyl-2-oxopentanoate => (R)-2,3-Dihydroxy-3-methylpentanoate. (R)-2,3-Dihydroxy-3-methylpentanoate + NADP+ <=> (R)-3-Hydroxy-3-methyl-2-oxopentanoate + NADPH + H+ (R05068, EC 1.1.1.86). Catalysed by ketol-acid reductoisomerase: AKL17_2698.
9) (R)-2,3-Dihydroxy-3-methylpentanoate => (S)-3-Methyl-2-oxopentanoic acid. (R)-2,3-Dihydroxy-3-methylpentanoate <=> (S)-3-Methyl-2-oxopentanoic acid + H2O (R05070, EC 4.2.1.9). Catalysed by dihydroxy-acid dehydratase: AKL17_4707.
10) (S)-3-Methyl-2-oxopentanoic acid <=> L-Isoleucine. L-Isoleucine + 2-Oxoglutarate <=> (S)-3-Methyl-2-oxopentanoic acid + L-Glutamate (R02199, EC 2.6.1.42). Catalysed by branched-chain amino acid aminotransferase: AKL17_0601, AKL17_4279, AKL17_4553.

Citrate cycle, first carbon oxidation, oxaloacetate => 2-oxoglutarate (module M00010, complete in this genome):
1) Oxaloacetate + Acetyl-CoA => Citrate. Citrate + CoA <=> Acetyl-CoA + H2O + Oxaloacetate (R00351, EC 2.3.3.1). Catalysed by citrate synthase: AKL17_1969, AKL17_4339.
2) Citrate => Isocitrate. Citrate <=> cis-Aconitate + H2O (R01325, EC 4.2.1.3). Catalysed by aconitate hydratase: AKL17_1681. Then: Isocitrate <=> cis-Aconitate + H2O (R01900, EC 4.2.1.3). Catalysed by aconitate hydratase: AKL17_1681. Alternatively: Citrate <=> Isocitrate (R01324, EC 4.2.1.3). Catalysed by aconitate hydratase: AKL17_1681.
3) Isocitrate => 2-Oxoglutarate. Isocitrate + NADP+ <=> Oxalosuccinate + NADPH + H+ (R01899, EC 1.1.1.42). Catalysed by isocitrate dehydrogenase: AKL17_1403. Then: Oxalosuccinate <=> 2-Oxoglutarate + CO2 (R00268, EC 1.1.1.42). Catalysed by isocitrate dehydrogenase: AKL17_1403. Alternatively: Isocitrate + NADP+ <=> 2-Oxoglutarate + CO2 + NADPH + H+ (R00267, EC 1.1.1.42). Catalysed by isocitrate dehydrogenase: AKL17_1403.

Ornithine biosynthesis, glutamate => ornithine (module M00028, complete in this genome):
1) L-Glutamate => N-Acetyl-L-glutamate. Acetyl-CoA + L-Glutamate <=> CoA + N-Acetyl-L-glutamate (R00259, EC 2.3.1.1). Catalysed by glutamate N-acetyltransferase / amino-acid N-acetyltransferase: AKL17_4322.
2) N-Acetyl-L-glutamate => N-Acetyl-L-glutamate 5-phosphate. ATP + N-Acetyl-L-glutamate <=> ADP + N-Acetyl-L-glutamate 5-phosphate (R02649, EC 2.7.2.8). Catalysed by acetylglutamate kinase: AKL17_0466.
3) N-Acetyl-L-glutamate 5-phosphate => N-Acetyl-L-glutamate 5-semialdehyde. N-Acetyl-L-glutamate 5-semialdehyde + Orthophosphate + NADP+ <=> N-Acetyl-L-glutamate 5-phosphate + NADPH + H+ (R03443, EC 1.2.1.38). Catalysed by N-acetyl-gamma-glutamyl-phosphate reductase: AKL17_1741.
4) N-Acetyl-L-glutamate 5-semialdehyde => N-Acetylornithine. N-Acetylornithine + 2-Oxoglutarate <=> N-Acetyl-L-glutamate 5-semialdehyde + L-Glutamate (R02283, EC 2.6.1.11). Catalysed by acetylornithine/N-succinyldiaminopimelate aminotransferase: AKL17_1188.
5) N-Acetylornithine => L-Ornithine. N-Acetylornithine + H2O <=> Acetate + L-Ornithine (R00669, EC 3.5.1.16). Catalysed by acetylornithine deacetylase: AKL17_2369, AKL17_3210, AKL17_3835. Alternatively: N-Acetylornithine + L-Glutamate <=> L-Ornithine + N-Acetyl-L-glutamate (R02282, EC 2.3.1.35). Catalysed by glutamate N-acetyltransferase / amino-acid N-acetyltransferase: AKL17_4322.

Leucine biosynthesis, 2-oxoisovalerate => 2-oxoisocaproate (module M00432, complete in this genome):
1) 3-Methyl-2-oxobutanoic acid + Acetyl-CoA => alpha-Isopropylmalate. alpha-Isopropylmalate + CoA <=> Acetyl-CoA + 3-Methyl-2-oxobutanoic acid + H2O (R01213, EC 2.3.3.13). Catalysed by 2-isopropylmalate synthase: AKL17_0713, AKL17_1921.
2) alpha-Isopropylmalate => (2R,3S)-3-Isopropylmalate. alpha-Isopropylmalate <=> 2-Isopropylmaleate + H2O (R03968, EC 4.2.1.33). Catalysed by 3-isopropylmalate/(R)-2-methylmalate dehydratase large subunit: AKL17_0136; 3-isopropylmalate/(R)-2-methylmalate dehydratase small subunit: AKL17_0137. Then: (2R,3S)-3-Isopropylmalate <=> 2-Isopropylmaleate + H2O (R04001, EC 4.2.1.33). Catalysed by 3-isopropylmalate/(R)-2-methylmalate dehydratase large subunit: AKL17_0136; 3-isopropylmalate/(R)-2-methylmalate dehydratase small subunit: AKL17_0137.
3) (2R,3S)-3-Isopropylmalate => 4-Methyl-2-oxopentanoate. (2R,3S)-3-Isopropylmalate + NAD+ <=> (2S)-2-Isopropyl-3-oxosuccinate + NADH + H+ (R04426, EC 1.1.1.85). Catalysed by 3-isopropylmalate dehydrogenase: AKL17_4211. Then: 4-Methyl-2-oxopentanoate + CO2 <=> (2S)-2-Isopropyl-3-oxosuccinate (R01652). Non-enzymatic.

Isoleucine biosynthesis, pyruvate => 2-oxobutanoate (module M00535, partly present):
1) Pyruvate => (R)-2-Methylmalate. Reaction R07399. No gene is listed for this step.
2) (R)-2-Methylmalate => 2-Methylmaleate. (R)-2-Methylmalate <=> 2-Methylmaleate + H2O (R03896, EC 4.2.1.35). Catalysed by 3-isopropylmalate/(R)-2-methylmalate dehydratase large subunit: AKL17_0136; 3-isopropylmalate/(R)-2-methylmalate dehydratase small subunit: AKL17_0137.
3) 2-Methylmaleate => D-erythro-3-Methylmalate. 2-Methylmaleate + H2O <=> D-erythro-3-Methylmalate (R03898, EC 4.2.1.35). Catalysed by 3-isopropylmalate/(R)-2-methylmalate dehydratase large subunit: AKL17_0136; 3-isopropylmalate/(R)-2-methylmalate dehydratase small subunit: AKL17_0137.
4) D-erythro-3-Methylmalate => 2-Oxobutanoate. 2-Oxobutanoate + CO2 + NADH + H+ <=> D-erythro-3-Methylmalate + NAD+ (R00994, EC 1.1.1.85). Catalysed by 3-isopropylmalate dehydrogenase: AKL17_4211.

Further reactions:
- L-Aspartate => 4-Phospho-L-aspartate. ATP + L-Aspartate <=> ADP + 4-Phospho-L-aspartate (R00480, EC 2.7.2.4). Catalysed by aspartate kinase: AKL17_3496.
- 4-Phospho-L-aspartate => L-Aspartate 4-semialdehyde. L-Aspartate 4-semialdehyde + Orthophosphate + NADP+ <=> 4-Phospho-L-aspartate + NADPH + H+ (R02291, EC 1.2.1.11). Catalysed by aspartate-semialdehyde dehydrogenase: AKL17_4673.
- Links 2-Oxoglutarate + L-Phenylalanine and L-Glutamate + Phenylpyruvate. L-Phenylalanine + 2-Oxoglutarate <=> Phenylpyruvate + L-Glutamate (R00694, EC 2.6.1.1). Catalysed by aspartate aminotransferase: AKL17_1244, AKL17_3605; aspartate aminotransferase: AKL17_0337.
- Links 2-Oxoglutarate + L-Tyrosine and L-Glutamate + 3-(4-Hydroxyphenyl)pyruvate. L-Tyrosine + 2-Oxoglutarate <=> 3-(4-Hydroxyphenyl)pyruvate + L-Glutamate (R00734, EC 2.6.1.1). Catalysed by aspartate aminotransferase: AKL17_1244, AKL17_3605; aspartate aminotransferase: AKL17_0337.
- 2-Oxoglutarate => Succinyl-CoA. 2-Oxoglutarate + CoA + NAD+ <=> Succinyl-CoA + CO2 + NADH + H+ (R08549, EC 1.2.1.105). Catalysed by 2-oxoglutarate dehydrogenase E1 component: AKL17_3630; dihydrolipoyl dehydrogenase: AKL17_2795, AKL17_3626; 2-oxoglutarate dehydrogenase E2 component (dihydrolipoamide succinyltransferase): AKL17_3629.
- 2-Oxoadipate => Glutaryl-CoA. 2-Oxoadipate + CoA + NAD+ <=> Glutaryl-CoA + CO2 + NADH + H+ (R01933, EC 1.2.1.-). Catalysed by dihydrolipoyl dehydrogenase: AKL17_2795, AKL17_3626; 2-oxoglutarate dehydrogenase E2 component (dihydrolipoamide succinyltransferase): AKL17_3629.
- Pyruvate => Acetyl-CoA. Pyruvate + CoA + NAD+ <=> Acetyl-CoA + CO2 + NADH + H+ (R00209, EC 1.2.1.104). Catalysed by pyruvate dehydrogenase E1 component subunit alpha: AKL17_2656; pyruvate dehydrogenase E1 component subunit beta: AKL17_2657; dihydrolipoyl dehydrogenase: AKL17_2795, AKL17_3626; pyruvate dehydrogenase E2 component (dihydrolipoyllysine-residue acetyltransferase): AKL17_2659.
- 3-Methyl-2-oxobutanoic acid => 2-Methylpropanoyl-CoA. 3-Methyl-2-oxobutanoic acid + CoA + NAD+ <=> 2-Methylpropanoyl-CoA + CO2 + NADH + H+ (R01210, EC 1.2.1.25). Catalysed by dihydrolipoyl dehydrogenase: AKL17_2795, AKL17_3626.
- 2-Oxobutanoate <=> (S)-2-Aminobutanoate. (S)-2-Aminobutanoate + 2-Oxoglutarate <=> 2-Oxobutanoate + L-Glutamate (R10991, EC 2.6.1.42). Catalysed by branched-chain amino acid aminotransferase: AKL17_0601, AKL17_4279, AKL17_4553.
- (S)-3-Methyl-2-oxopentanoic acid => (S)-2-Methylbutanoyl-CoA. (S)-3-Methyl-2-oxopentanoic acid + CoA + NAD+ <=> (S)-2-Methylbutanoyl-CoA + CO2 + NADH + H+ (R03171, EC 1.2.1.25). Catalysed by dihydrolipoyl dehydrogenase: AKL17_2795, AKL17_3626.
- Oxaloacetate <=> L-Aspartate. L-Aspartate + 2-Oxoglutarate <=> Oxaloacetate + L-Glutamate (R00355, EC 2.6.1.1). Catalysed by aspartate aminotransferase: AKL17_1244, AKL17_3605; aspartate aminotransferase: AKL17_0337.
- alpha-Isopropylmalate => (2R,3S)-3-Isopropylmalate. (2R,3S)-3-Isopropylmalate <=> alpha-Isopropylmalate (R10170, EC 4.2.1.33). Catalysed by 3-isopropylmalate/(R)-2-methylmalate dehydratase large subunit: AKL17_0136; 3-isopropylmalate/(R)-2-methylmalate dehydratase small subunit: AKL17_0137.
- (2R,3S)-3-Isopropylmalate => 4-Methyl-2-oxopentanoate. (2R,3S)-3-Isopropylmalate + NAD+ <=> 4-Methyl-2-oxopentanoate + CO2 + NADH + H+ (R10052, EC 1.1.1.85). Catalysed by 3-isopropylmalate dehydrogenase: AKL17_4211.
- 4-Methyl-2-oxopentanoate <=> L-Leucine. L-Leucine + 2-Oxoglutarate <=> 4-Methyl-2-oxopentanoate + L-Glutamate (R01090, EC 2.6.1.42). Catalysed by branched-chain amino acid aminotransferase: AKL17_0601, AKL17_4279, AKL17_4553.
- 4-Methyl-2-oxopentanoate => 3-Methylbutanoyl-CoA. 4-Methyl-2-oxopentanoate + CoA + NAD+ <=> 3-Methylbutanoyl-CoA + CO2 + NADH + H+ (R01651, EC 1.2.1.25). Catalysed by dihydrolipoyl dehydrogenase: AKL17_2795, AKL17_3626.
- L-Alanine <=> Pyruvate. L-Alanine + Glyoxylate <=> Pyruvate + Glycine (R00369, EC 2.6.1.44). Catalysed by alanine-glyoxylate transaminase / serine-glyoxylate transaminase / serine-pyruvate transaminase: AKL17_3039.
- 2-(2'-Methylthio)ethylmalic acid <=> 3-(2'-Methylthio)ethylmalic acid (R08620, EC 4.2.1.170). Catalysed by 3-isopropylmalate/(R)-2-methylmalate dehydratase large subunit: AKL17_0136.
- Links 2-Oxo-5-methylthiopentanoic acid and Homomethionine. 2-Oxo-5-methylthiopentanoic acid + L-Amino acid <=> Homomethionine + 2-Oxo acid (R08622, EC 2.6.1.-). Catalysed by branched-chain amino acid aminotransferase: AKL17_0601, AKL17_4279, AKL17_4553.
- 2-(3'-Methylthio)propylmalic acid <=> 3-(3'-Methylthio)propylmalic acid (R08624, EC 4.2.1.170). Catalysed by 3-isopropylmalate/(R)-2-methylmalate dehydratase large subunit: AKL17_0136.
- Links 2-Oxo-6-methylthiohexanoic acid and Dihomomethionine. 2-Oxo-6-methylthiohexanoic acid + L-Amino acid <=> Dihomomethionine + 2-Oxo acid (R08626, EC 2.6.1.-). Catalysed by branched-chain amino acid aminotransferase: AKL17_0601, AKL17_4279, AKL17_4553.
- 2-(4'-Methylthio)butylmalic acid <=> 3-(4'-Methylthio)butylmalic acid (R08628, EC 4.2.1.170). Catalysed by 3-isopropylmalate/(R)-2-methylmalate dehydratase large subunit: AKL17_0136.
- 2-(5'-Methylthio)pentylmalic acid <=> 3-(5'-Methylthio)pentylmalic acid (R08634, EC 4.2.1.170). Catalysed by 3-isopropylmalate/(R)-2-methylmalate dehydratase large subunit: AKL17_0136.
- 2-(6'-Methylthio)hexylmalic acid <=> 3-(6'-Methylthio)hexylmalic acid (R08641, EC 4.2.1.170). Catalysed by 3-isopropylmalate/(R)-2-methylmalate dehydratase large subunit: AKL17_0136.
- 2-(7'-Methylthio)heptylmalic acid <=> 3-(7'-Methylthio)heptylmalic acid (R08645, EC 4.2.1.170). Catalysed by 3-isopropylmalate/(R)-2-methylmalate dehydratase large subunit: AKL17_0136.

Modules complete in this genome:
- Valine/isoleucine biosynthesis, pyruvate => valine / 2-oxobutanoate => isoleucine (M00019)
- Ornithine biosynthesis, glutamate => ornithine (M00028)
- Citrate cycle, first carbon oxidation, oxaloacetate => 2-oxoglutarate (M00010)
- Citrate cycle, second carbon oxidation, 2-oxoglutarate => oxaloacetate (M00011)
- Leucine biosynthesis, 2-oxoisovalerate => 2-oxoisocaproate (M00432)
- Pyruvate oxidation, pyruvate => acetyl-CoA (M00307)
